# Biosynthesis of nucleotide sugars - Pseudomonas sessilinigenes
KEGG pathway psep01250
Organism: Pseudomonas sessilinigenes (Prokaryotes > Bacteria > other Gammaproteobacteria > Pseudomonas)
Genes are placed on KEGG's reference pathway by orthology. The organism may not use every step.
Class: Pathway map

## UDP-MurNAc biosynthesis, Fru-6P => UDP-MurNAc (module M00995, complete in this genome)
1) D-Fructose 6-phosphate => D-Glucosamine 6-phosphate. L-Glutamine + D-Fructose 6-phosphate <=> L-Glutamate + D-Glucosamine 6-phosphate (R00768, EC 2.6.1.16). Catalysed by glutamine---fructose-6-phosphate transaminase (isomerizing): C4K39_1084, C4K39_3455.
2) D-Glucosamine 6-phosphate => alpha-D-Glucosamine 1-phosphate. alpha-D-Glucosamine 1-phosphate <=> D-Glucosamine 6-phosphate (R02060, EC 5.4.2.10). Catalysed by phosphoglucosamine mutase: C4K39_0831.
3) alpha-D-Glucosamine 1-phosphate => N-Acetyl-alpha-D-glucosamine 1-phosphate. Acetyl-CoA + alpha-D-Glucosamine 1-phosphate <=> CoA + N-Acetyl-alpha-D-glucosamine 1-phosphate (R05332, EC 2.3.1.157). Catalysed by bifunctional UDP-N-acetylglucosamine pyrophosphorylase / glucosamine-1-phosphate N-acetyltransferase: C4K39_3453.
4) N-Acetyl-alpha-D-glucosamine 1-phosphate => UDP-N-acetyl-alpha-D-glucosamine. UTP + N-Acetyl-alpha-D-glucosamine 1-phosphate <=> Diphosphate + UDP-N-acetyl-alpha-D-glucosamine (R00416, EC 2.7.7.23). Catalysed by bifunctional UDP-N-acetylglucosamine pyrophosphorylase / glucosamine-1-phosphate N-acetyltransferase: C4K39_3453.
5) UDP-N-acetyl-alpha-D-glucosamine => UDP-N-acetyl-3-(1-carboxyvinyl)-D-glucosamine. Phosphoenolpyruvate + UDP-N-acetyl-alpha-D-glucosamine <=> UDP-N-acetyl-3-(1-carboxyvinyl)-D-glucosamine + Orthophosphate (R00660, EC 2.5.1.7). Catalysed by UDP-N-acetylglucosamine 1-carboxyvinyltransferase: C4K39_0943.
6) UDP-N-acetyl-3-(1-carboxyvinyl)-D-glucosamine => UDP-N-acetylmuramate. UDP-N-acetylmuramate + NAD+ <=> UDP-N-acetyl-3-(1-carboxyvinyl)-D-glucosamine + NADH + H+ (R03191, EC 1.3.1.98). Catalysed by UDP-N-acetylmuramate dehydrogenase: C4K39_1858. Alternatively: UDP-N-acetylmuramate + NADP+ <=> UDP-N-acetyl-3-(1-carboxyvinyl)-D-glucosamine + NADPH + H+ (R03192, EC 1.3.1.98). Catalysed by UDP-N-acetylmuramate dehydrogenase: C4K39_1858.

## CMP-KDO biosynthesis, ribulose-5P => CMP-KDO (module M00063, complete in this genome)
1) D-Ribulose 5-phosphate => D-Arabinose 5-phosphate. D-Arabinose 5-phosphate <=> D-Ribulose 5-phosphate (R01530, EC 5.3.1.13). Catalysed by arabinose-5-phosphate isomerase: C4K39_0936.
2) D-Arabinose 5-phosphate => 3-Deoxy-D-manno-octulosonate 8-phosphate. 3-Deoxy-D-manno-octulosonate 8-phosphate + Orthophosphate <=> Phosphoenolpyruvate + D-Arabinose 5-phosphate + H2O (R03254, EC 2.5.1.55). Catalysed by 2-dehydro-3-deoxyphosphooctonate aldolase (KDO 8-P synthase): C4K39_1200.
3) 3-Deoxy-D-manno-octulosonate 8-phosphate => 3-Deoxy-D-manno-octulosonate. 3-Deoxy-D-manno-octulosonate 8-phosphate + H2O <=> 3-Deoxy-D-manno-octulosonate + Orthophosphate (R03350, EC 3.1.3.45). Catalysed by 3-deoxy-D-manno-octulosonate 8-phosphate phosphatase (KDO 8-P phosphatase): C4K39_0935.
4) 3-Deoxy-D-manno-octulosonate => CMP-3-deoxy-D-manno-octulosonate. CTP + 3-Deoxy-D-manno-octulosonate <=> Diphosphate + CMP-3-deoxy-D-manno-octulosonate (R03351, EC 2.7.7.38). Catalysed by 3-deoxy-manno-octulosonate cytidylyltransferase (CMP-KDO synthetase): C4K39_1856.

## Und-P-alpha-L-Ara4N biosynthesis, UDP-Glc => UDP-L-Ara4FN => Und-P-alpha-L-Ara4N (module M00761, complete in this genome)
1) UDP-glucose => UDP-glucuronate. UDP-glucose + H2O + 2 NAD+ <=> UDP-glucuronate + 2 NADH + 2 H+ (R00286, EC 1.1.1.22). Catalysed by UDPglucose 6-dehydrogenase: C4K39_5056, C4K39_5083.
2) UDP-glucuronate => UDP-L-Ara4O. UDP-glucuronate + NAD+ <=> UDP-L-Ara4O + CO2 + NADH + H+ (R07658, EC 1.1.1.305). Catalysed by UDP-4-amino-4-deoxy-L-arabinose formyltransferase / UDP-glucuronic acid dehydrogenase (UDP-4-keto-hexauronic acid decarboxylating): C4K39_5051.
3) UDP-L-Ara4O => UDP-L-Ara4N. UDP-L-Ara4O + L-Glutamate <=> UDP-L-Ara4N + 2-Oxoglutarate (R07659, EC 2.6.1.87). Catalysed by UDP-4-amino-4-deoxy-L-arabinose-oxoglutarate aminotransferase: C4K39_5049.
4) UDP-L-Ara4N => UDP-L-Ara4FN. 10-Formyltetrahydrofolate + UDP-L-Ara4N <=> Tetrahydrofolate + UDP-L-Ara4FN (R07660, EC 2.1.2.13). Catalysed by UDP-4-amino-4-deoxy-L-arabinose formyltransferase / UDP-glucuronic acid dehydrogenase (UDP-4-keto-hexauronic acid decarboxylating): C4K39_5051.
5) UDP-L-Ara4FN => Undecaprenyl phosphate alpha-L-Ara4FN. UDP-L-Ara4FN + di-trans,poly-cis-Undecaprenyl phosphate <=> Undecaprenyl phosphate alpha-L-Ara4FN + UDP (R07661, EC 2.4.2.53). Catalysed by undecaprenyl-phosphate 4-deoxy-4-formamido-L-arabinose transferase: C4K39_5050.
6) Undecaprenyl phosphate alpha-L-Ara4FN => Undecaprenyl phosphate alpha-L-Ara4N. Undecaprenyl phosphate alpha-L-Ara4FN + H2O <=> Undecaprenyl phosphate alpha-L-Ara4N + Formate (R07662, EC 3.5.1.-). Catalysed by undecaprenyl phosphate-alpha-L-ara4FN deformylase: C4K39_5052.

## dTDP-L-Rha biosynthesis, Glc-1P => dTDP-L-Rha (module M00793, complete in this genome)
1) D-Glucose 1-phosphate => dTDP-glucose. dTTP + D-Glucose 1-phosphate <=> Diphosphate + dTDP-glucose (R02328, EC 2.7.7.24). Catalysed by glucose-1-phosphate thymidylyltransferase: C4K39_0308.
2) dTDP-glucose => dTDP-4-oxo-6-deoxy-D-glucose. dTDP-glucose <=> dTDP-4-oxo-6-deoxy-D-glucose + H2O (R06513, EC 4.2.1.46). Catalysed by dTDP-glucose 4,6-dehydratase: C4K39_0309.
3) dTDP-4-oxo-6-deoxy-D-glucose <=> dTDP-4-dehydro-beta-L-rhamnose (R06514, EC 5.1.3.13). Catalysed by dTDP-4-dehydrorhamnose 3,5-epimerase: C4K39_0307, C4K39_1693.
4) dTDP-4-dehydro-beta-L-rhamnose => dTDP-L-rhamnose. dTDP-L-rhamnose + NADP+ <=> dTDP-4-dehydro-beta-L-rhamnose + NADPH + H+ (R02777, EC 1.1.1.133). Catalysed by dTDP-4-dehydrorhamnose reductase: C4K39_0306, C4K39_4134.

## UDP-MurNAc biosynthesis, anhMurNAc => UDP-MurNAc (module M00996, complete in this genome)
1) 1,6-Anhydro-N-acetyl-beta-muramate => N-Acetylmuramic acid 6-phosphate. ATP + 1,6-Anhydro-N-acetyl-beta-muramate + H2O <=> ADP + N-Acetylmuramic acid 6-phosphate (R12755, EC 2.7.1.170). Catalysed by anhydro-N-acetylmuramic acid kinase: C4K39_4057.
2) N-Acetylmuramic acid 6-phosphate => N-Acetylmuramate. N-Acetylmuramic acid 6-phosphate + H2O <=> N-Acetylmuramate + Orthophosphate (R11785, EC 3.1.3.105). Catalysed by N-acetyl-D-muramate 6-phosphate phosphatase: C4K39_6251.
3) N-Acetylmuramate => N-Acetylmuramic acid alpha-1-phosphate. N-Acetylmuramate + ATP <=> N-Acetylmuramic acid alpha-1-phosphate + ADP (R11024, EC 2.7.1.221). Catalysed by N-acetylmuramate 1-kinase: C4K39_4028.
4) N-Acetylmuramic acid alpha-1-phosphate => UDP-N-acetylmuramate. N-Acetylmuramic acid alpha-1-phosphate + UTP <=> UDP-N-acetylmuramate + Diphosphate (R11025, EC 2.7.7.99). Catalysed by N-acetyl-alpha-D-muramate 1-phosphate uridylyltransferase: C4K39_4029.

## UDP-Glc biosynthesis, Glc => UDP-Glc (module M00549, complete in this genome)
1) alpha-D-Glucose => alpha-D-Glucose 6-phosphate. ATP + alpha-D-Glucose <=> ADP + alpha-D-Glucose 6-phosphate (R01786, EC 2.7.1.2). Catalysed by glucokinase: C4K39_3256.
2) alpha-D-Glucose 6-phosphate => D-Glucose 1-phosphate. D-Glucose 1-phosphate <=> alpha-D-Glucose 6-phosphate (R00959, EC 5.4.2.2). Catalysed by phosphoglucomutase: C4K39_2936; phosphomannomutase / phosphoglucomutase: C4K39_3608.
3) D-Glucose 1-phosphate => UDP-glucose. UTP + D-Glucose 1-phosphate <=> Diphosphate + UDP-glucose (R00289, EC 2.7.7.9). Catalysed by UTP--glucose-1-phosphate uridylyltransferase: C4K39_5371.

## GDP-Man biosynthesis, Fru-6P => GDP-Man (module M01000, complete in this genome)
1) D-Fructose 6-phosphate <=> D-Mannose 6-phosphate. D-Mannose 6-phosphate <=> D-Fructose 6-phosphate (R00772, EC 5.3.1.8). Catalysed by mannose-1-phosphate guanylyltransferase / mannose-6-phosphate isomerase: C4K39_1030, C4K39_6127.
2) D-Mannose 6-phosphate <=> D-Mannose 1-phosphate (R01818, EC 5.4.2.8). Catalysed by phosphomannomutase / phosphoglucomutase: C4K39_3608.
3) D-Mannose 1-phosphate => GDP-mannose. GTP + D-Mannose 1-phosphate <=> Diphosphate + GDP-mannose (R00885, EC 2.7.7.13). Catalysed by mannose-1-phosphate guanylyltransferase / mannose-6-phosphate isomerase: C4K39_1030, C4K39_6127.

## ADP-LDmanHep biosynthesis, sedoheptulose-7P => ADP-LDmanHep (module M00064, partly present)
1) Sedoheptulose 7-phosphate <=> D-glycero-beta-D-manno-Heptose 7-phosphate (R05645, EC 5.3.1.28). Catalysed by D-sedoheptulose 7-phosphate isomerase: C4K39_4556.
2) D-glycero-beta-D-manno-Heptose 7-phosphate => D-glycero-beta-D-manno-Heptose 1,7-bisphosphate. ATP + D-glycero-beta-D-manno-Heptose 7-phosphate <=> ADP + D-glycero-beta-D-manno-Heptose 1,7-bisphosphate (R05646, EC 2.7.1.167). Catalysed by D-beta-D-heptose 7-phosphate kinase / D-beta-D-heptose 1-phosphate adenosyltransferase: C4K39_0525.
3) D-glycero-beta-D-manno-Heptose 1,7-bisphosphate => D-glycero-beta-D-manno-Heptose 1-phosphate. D-glycero-beta-D-manno-Heptose 1,7-bisphosphate + H2O <=> D-glycero-beta-D-manno-Heptose 1-phosphate + Orthophosphate (R05647, EC 3.1.3.82). Catalysed by D-glycero-D-manno-heptose 1,7-bisphosphate phosphatase: C4K39_0014.
4) D-glycero-beta-D-manno-Heptose 1-phosphate => ADP-D-glycero-beta-D-manno-heptose. ATP + D-glycero-beta-D-manno-Heptose 1-phosphate <=> Diphosphate + ADP-D-glycero-beta-D-manno-heptose (R05644, EC 2.7.7.70). Catalysed by D-beta-D-heptose 7-phosphate kinase / D-beta-D-heptose 1-phosphate adenosyltransferase: C4K39_0525.
5) ADP-D-glycero-beta-D-manno-heptose => ADP-L-glycero-beta-D-manno-heptose. Reaction R05176. No gene is listed for this step.

## CDP-Abe biosynthesis, Glc-1P => CDP-Abe (module M01030, partly present)
1) D-Glucose 1-phosphate => CDP-glucose. CTP + D-Glucose 1-phosphate <=> Diphosphate + CDP-glucose (R00956, EC 2.7.7.33). Catalysed by glucose-1-phosphate cytidylyltransferase: C4K39_1691.
2) CDP-glucose => CDP-4-dehydro-6-deoxy-D-glucose. CDP-glucose <=> CDP-4-dehydro-6-deoxy-D-glucose + H2O (R02426, EC 4.2.1.45). Catalysed by CDP-glucose 4,6-dehydratase: C4K39_1692.
3) CDP-4-dehydro-6-deoxy-D-glucose => CDP-4-dehydro-3,6-dideoxy-D-glucose. CDP-4-dehydro-3,6-dideoxy-D-glucose + NAD+ + H2O <=> CDP-4-dehydro-6-deoxy-D-glucose + NADH + H+ (R03391, EC 1.17.1.1). Catalysed by CDP-4-dehydro-6-deoxyglucose reductase, E3: C4K39_3688. Alternatively: CDP-4-dehydro-3,6-dideoxy-D-glucose + NADP+ + H2O <=> CDP-4-dehydro-6-deoxy-D-glucose + NADPH + H+ (R03392, EC 1.17.1.1). Catalysed by CDP-4-dehydro-6-deoxyglucose reductase, E3: C4K39_3688.
4) CDP-4-dehydro-3,6-dideoxy-D-glucose => CDP-abequose. Reaction R08711. No gene is listed for this step.

## GDP-DDmanHep biosynthesis, sedoheptulose-7P => GDP-DDmanHep (module M01028, partly present)
1) Sedoheptulose 7-phosphate <=> D-glycero-alpha-D-manno-Heptose 7-phosphate (R09769, EC 5.3.1.28). Catalysed by D-sedoheptulose 7-phosphate isomerase: C4K39_4556.
2) D-glycero-alpha-D-manno-Heptose 7-phosphate => D-glycero-alpha-D-manno-Heptose 1,7-bisphosphate. Reaction R09770. No gene is listed for this step.
3) D-glycero-alpha-D-manno-Heptose 1,7-bisphosphate => D-glycero-alpha-D-manno-Heptose 1-phosphate. D-glycero-alpha-D-manno-Heptose 1,7-bisphosphate + H2O <=> D-glycero-alpha-D-manno-Heptose 1-phosphate + Orthophosphate (R09771, EC 3.1.3.83). Catalysed by D-glycero-D-manno-heptose 1,7-bisphosphate phosphatase: C4K39_0014.
4) D-glycero-alpha-D-manno-Heptose 1-phosphate => GDP-D-glycero-alpha-D-manno-heptose. Reaction R09772. No gene is listed for this step.

## Further reactions
UDP-N-acetyl-alpha-D-glucosamine => UDP-2-acetamido-2,6-dideoxy-beta-L-arabino-hexos-4-ulose. UDP-N-acetyl-alpha-D-glucosamine <=> UDP-2-acetamido-2,6-dideoxy-beta-L-arabino-hexos-4-ulose + H2O (R09697, EC 4.2.1.115). Catalysed by UDP-N-acetylglucosamine 4,6-dehydratase: C4K39_1699.
UDP-N-acetyl-alpha-D-glucosamine => UDP-2-acetamido-4-dehydro-2,6-dideoxyglucose. UDP-N-acetyl-alpha-D-glucosamine <=> UDP-2-acetamido-4-dehydro-2,6-dideoxyglucose + H2O (R10266, EC 4.2.1.135). Catalysed by UDP-N-acetylglucosamine 4,6-dehydratase: C4K39_6225.
Pseudaminic acid => CMP-pseudaminic acid. Pseudaminic acid + CTP <=> CMP-pseudaminic acid + Diphosphate (R09843, EC 2.7.7.81). Catalysed by pseudaminic acid cytidylyltransferase: C4K39_1701.
UDP-glucuronate <=> UDP-D-galacturonate (R01385, EC 5.1.3.6). Catalysed by UDP-glucuronate 4-epimerase: C4K39_5084.
UDP-N-acetyl-alpha-D-glucosamine <=> UDP-N-acetyl-D-mannosamine (R00420, EC 5.1.3.14). Catalysed by UDP-N-acetylglucosamine 2-epimerase (non-hydrolysing): C4K39_5566.
UDP-glucose <=> UDP-alpha-D-galactose (R00291, EC 5.1.3.2). Catalysed by UDP-glucose 4-epimerase: C4K39_4135, C4K39_6239.
GDP-mannose => GDP-D-mannuronate. GDP-mannose + H2O + 2 NAD+ <=> GDP-D-mannuronate + 2 NADH + 2 H+ (R00880, EC 1.1.1.132). Catalysed by GDP-mannose 6-dehydrogenase: C4K39_1041.
alpha-D-Glucose 6-phosphate <=> D-Fructose 6-phosphate (R13199, EC 5.3.1.9). Catalysed by glucose-6-phosphate isomerase: C4K39_4373.
N-Acetyl-D-glucosamine => N-Acetyl-alpha-D-glucosamine 1-phosphate. N-Acetyl-D-glucosamine + ATP <=> N-Acetyl-alpha-D-glucosamine 1-phosphate + ADP (R08968, EC 2.7.1.162, 2.7.1.-). Catalysed by N-acetylmuramate 1-kinase: C4K39_4028.
D-Fructose => D-Fructose 6-phosphate. ATP + D-Fructose <=> ADP + D-Fructose 6-phosphate (R00760, EC 2.7.1.4). Catalysed by fructokinase: C4K39_5080.

## Modules complete in this genome
CMP-KDO biosynthesis, ribulose-5P => CMP-KDO (M00063)
UDP-Glc biosynthesis, Glc => UDP-Glc (M00549)
Und-P-alpha-L-Ara4N biosynthesis, UDP-Glc => UDP-L-Ara4FN => Und-P-alpha-L-Ara4N (M00761)
dTDP-L-Rha biosynthesis, Glc-1P => dTDP-L-Rha (M00793)
UDP-GlcNAc biosynthesis, prokaryotes, Fru-6P => UDP-GlcNAc (M00909)
UDP-MurNAc biosynthesis, Fru-6P => UDP-MurNAc (M00995)
UDP-GlcA/GalA biosynthesis, UDP-Glc => UDP-GlcA => UDP-GalA (M00999)
UDP-MurNAc biosynthesis, anhMurNAc => UDP-MurNAc (M00996)
GDP-Man biosynthesis, Fru-6P => GDP-Man (M01000)
